One subsystem of AGORA2 Escherichia coli 179100, a genome-scale metabolic model of Escherichia coli 179100, version 2.01: 4 reactions and 6 genes.

1. Adenine Phosphoribosyltransferase, EC 2.4.2.7, 2.4.2.8
   Adenine + 5-Phospho-alpha-D-ribose 1-diphosphate → AMP + Diphosphate  (cytosol)
   Genes: WP_000127356.1 or EC179100_RS22235

2. Guanine Phosphoribosyltransferase, EC 2.4.2.22, 2.4.2.7, 2.4.2.8
   Guanine + 5-Phospho-alpha-D-ribose 1-diphosphate → GMP + Diphosphate  (cytosol)
   Genes: EC179100_RS23785 or EC179100_RS23180

3. Hypoxanthine Phosphoribosyltransferase (Hypoxanthine), EC 2.4.2.8
   Hypoxanthine + 5-Phospho-alpha-D-ribose 1-diphosphate → IMP + Diphosphate  (cytosol)
   Genes: EC179100_RS23785

4. uracil phosphoribosyltransferase, EC 2.4.2.9
   5-Phospho-alpha-D-ribose 1-diphosphate + uracil → Diphosphate + UMP  (cytosol)
   Genes: unknown gene and (WP_001295473.1 or EC179100_RS11230)

Subsystem: Nucleotide salvage pathway